blankName (saracardoso/Metabolic_Models): Transport reactions (part 14 of 22)
Organism: Homo sapiens
4034 reactions and 586 genes.

2362. MAR00731
   ceramide pool [cytosol] -> ceramide pool [Golgi apparatus]
   Genes: CERT1

2363. MAR00732
   CoA [cytosol] <-> CoA [Golgi apparatus]
   MetaNetX MNXR96815

2364. MAR00918
   UDP-galactose [cytosol] + UMP [Golgi apparatus] <-> UDP-galactose [Golgi apparatus] + UMP [cytosol]
   Genes: SLC35A3 or SLC35D2 or SLC35B4 or SLC35D2-HSD17B3
   MetaNetX MNXR105067

2365. MAR07715
   UMP [cytosol] <-> UMP [lysosome]
   Rhea 27929, 27926

2366. MAR07204
   UDP-glucuronate [cytosol] + UMP [Golgi apparatus] <-> UDP-glucuronate [Golgi apparatus] + UMP [cytosol]
   MetaNetX MNXR105065

2367. MAR07433
   UDP-N-acetyl-D-galactosamine [cytosol] + UMP [Golgi apparatus] <-> UDP-N-acetyl-D-galactosamine [Golgi apparatus] + UMP [cytosol]
   Genes: SLC35A2
   MetaNetX MNXR105081

2368. MAR07434
   UDP-N-acetylglucosamine [cytosol] + UMP [Golgi apparatus] <-> UDP-N-acetylglucosamine [Golgi apparatus] + UMP [cytosol]
   Genes: SLC35D2 or SLC35D2-HSD17B3
   MetaNetX MNXR105086

2369. MAR04879
   UDP-glucose [cytosol] + UMP [endoplasmic reticulum] <-> UDP-glucose [endoplasmic reticulum] + UMP [cytosol]
   Evidence: PMID 9759482
   MetaNetX MNXR105067

2370. MAR04880
   UDP-glucuronate [cytosol] + UMP [endoplasmic reticulum] <-> UDP-glucuronate [endoplasmic reticulum] + UMP [cytosol]
   Genes: SLC35D1
   Evidence: PMID 9759482
   MetaNetX MNXR105065

2371. MAR08859
   UMP [cytosol] -> UMP [endoplasmic reticulum]
   Rhea 27929, 27926; MetaNetX MNXR105127 Closed in the default model.

2372. MAR04881
   UDP-N-acetylglucosamine [cytosol] + UMP [endoplasmic reticulum] -> UDP-N-acetylglucosamine [endoplasmic reticulum] + UMP [cytosol]
   Genes: SLC35D2 or SLC35D2-HSD17B3
   Evidence: PMID 12759756, 17466261, 9759482
   MetaNetX MNXR105086

2373. MAR06385
   UDP-galactose [cytosol] + UMP [endoplasmic reticulum] -> UDP-galactose [endoplasmic reticulum] + UMP [cytosol]
   Genes: SLC35A2
   Evidence: PMID 12759756
   MetaNetX MNXR105062

2374. MAR04892
   H2O [cytosol] <-> H2O [Golgi apparatus]
   Rhea 29670, 29667; MetaNetX MNXR98641

2375. MAR04955
   disialyl-T antigen [Golgi apparatus] -> disialyl-T antigen [cytosol] Closed in the default model.

2376. MAR07173
   disialyl-T antigen [cytosol] -> disialyl-T antigen [extracellular] Closed in the default model.

2377. MAR07201
   Xyl-L-Ser-[protein] [endoplasmic reticulum] -> Xyl-L-Ser-[protein] [Golgi apparatus]
   MetaNetX MNXR105244

2378. MAR07431
   [protein]-L-serine [cytosol] -> [protein]-L-serine [Golgi apparatus] Closed in the default model.

2379. MAR07437
   sialyl-Tn antigen [Golgi apparatus] -> sialyl-Tn antigen [cytosol] Closed in the default model.

2380. MAR07184
   sialyl-Tn antigen [cytosol] -> sialyl-Tn antigen [extracellular] Closed in the default model.

2381. MAR07693
   CMP [Golgi apparatus] + CMP-N-acetylneuraminate [cytosol] <-> CMP [cytosol] + CMP-N-acetylneuraminate [Golgi apparatus]
   Genes: SLC35A1
   MetaNetX MNXR96801

2382. MAR07740
   PAPS [cytosol] <-> PAPS [Golgi apparatus]
   Genes: SLC35B2
   MetaNetX MNXR102380

2383. MAR07743
   GDP [cytosol] + H+ [cytosol] <-> GDP [Golgi apparatus] + H+ [Golgi apparatus]
   Genes: KPNA6 or XPO7 or XPO6

2384. MAR07793
   H+ [cytosol] -> H+ [Golgi apparatus]
   Rhea 34982, 34979; MetaNetX MNXR100765 Closed in the default model.

2385. MAR08084
   cGMP [cytosol] -> cGMP [Golgi apparatus] Closed in the default model.

2386. MAR08086
   cAMP [cytosol] -> cAMP [Golgi apparatus] Closed in the default model.

2387. MAR08153
   gal-glcnac-gal-globoside [cytosol] -> gal-glcnac-gal-globoside [Golgi apparatus]
   MetaNetX MNXR99935 Closed in the default model.

2388. MAR08157
   sialyl(1,3)-sialyl(2,6)-galactosylgloboside [cytosol] -> sialyl(1,3)-sialyl(2,6)-galactosylgloboside [Golgi apparatus]
   MetaNetX MNXR95280 Closed in the default model.

2389. MAR08160
   sialyl(2,3)-sialyl(2,6)-galactosylgloboside [cytosol] -> sialyl(2,3)-sialyl(2,6)-galactosylgloboside [Golgi apparatus]
   MetaNetX MNXR95282 Closed in the default model.

2390. MAR08163
   disialylgalactosylgloboside [cytosol] <-> disialylgalactosylgloboside [Golgi apparatus]
   MetaNetX MNXR95286

2391. MAR08195
   beta-GalNAc-globoside [cytosol] -> beta-GalNAc-globoside [Golgi apparatus]
   MetaNetX MNXR95254 Closed in the default model.

2392. MAR08199
   alpha-GalNAc-globoside [cytosol] <-> alpha-GalNAc-globoside [Golgi apparatus]
   MetaNetX MNXR95231

2393. MAR08205
   D-galactosyl-N-acylsphingosine [cytosol] <-> D-galactosyl-N-acylsphingosine [Golgi apparatus]
   MetaNetX MNXR100014

2394. MAR08207
   sulfatide galactocerebroside [cytosol] <-> sulfatide galactocerebroside [Golgi apparatus]
   MetaNetX MNXR104359

2395. MAR08213
   digalactosylceramidesulfate [cytosol] -> digalactosylceramidesulfate [Golgi apparatus]
   MetaNetX MNXR97466 Closed in the default model.

2396. MAR08215
   digalactosylceramide [cytosol] -> digalactosylceramide [Golgi apparatus]
   MetaNetX MNXR97482 Closed in the default model.

2397. MAR08222
   fucosyl-galactosylgloboside [cytosol] -> fucosyl-galactosylgloboside [Golgi apparatus]
   MetaNetX MNXR99705 Closed in the default model.

2398. MAR08230
   9-O-acetylated-GD3 [cytosol] <-> 9-O-acetylated-GD3 [Golgi apparatus]
   MetaNetX MNXR102104

2399. MAR08232
   9-O-acetylated-GT3 [cytosol] <-> 9-O-acetylated-GT3 [Golgi apparatus]
   MetaNetX MNXR102106

2400. MAR08241
   SM pool [cytosol] <-> SM pool [Golgi apparatus]
   MetaNetX MNXR104488

2401. Vesicle Transport of Sphingomyelin from Golgi to Extracellular
   SM pool [Golgi apparatus] -> SM pool [extracellular] Closed in the default model.

2402. Endocytosis of Sphingomyelin
   ATP [lysosome] + H2O [lysosome] + SM pool [extracellular] -> ADP [lysosome] + H+ [lysosome] + Pi [lysosome] + SM pool [lysosome] Closed in the default model.

2403. MAR08252
   galgalgalthcrm heparan sulfate [cytosol] -> galgalgalthcrm heparan sulfate [Golgi apparatus]
   MetaNetX MNXR99974 Closed in the default model.

2404. MAR08265
   fucacgalfucgalacglcgalgluside heparan sulfate [cytosol] -> fucacgalfucgalacglcgalgluside heparan sulfate [Golgi apparatus]
   MetaNetX MNXR99685 Closed in the default model.

2405. MAR08269
   fucgalfucgalacglcgalgluside heparan sulfate [cytosol] -> fucgalfucgalacglcgalgluside heparan sulfate [Golgi apparatus]
   MetaNetX MNXR99700 Closed in the default model.

2406. MAR08272
   glycolipid [cytosol] -> glycolipid [Golgi apparatus]
   MetaNetX MNXR99680 Closed in the default model.

2407. MAR08282
   galfuc12gal14acglcgalgluside heparan sulfate [cytosol] -> galfuc12gal14acglcgalgluside heparan sulfate [Golgi apparatus]
   MetaNetX MNXR99968 Closed in the default model.

2408. MAR08289
   type III A glycolipid [cytosol] -> type III A glycolipid [Golgi apparatus]
   MetaNetX MNXR95237 Closed in the default model.

2409. MAR08296
   type IIIAb [cytosol] -> type IIIAb [Golgi apparatus]
   MetaNetX MNXR95239 Closed in the default model.

2410. MAR08299
   galfucgalacglcgal14acglcgalgluside heparan sulfate [cytosol] -> galfucgalacglcgal14acglcgalgluside heparan sulfate [Golgi apparatus]
   MetaNetX MNXR99970 Closed in the default model.

2411. Blood Group Intracellular Transport, EC 3.2.1.23
   galfucgalacglcgal14acglcgalgluside heparan sulfate [Golgi apparatus] -> G00083 [cytosol]
   MetaNetX MNXR99968 Closed in the default model.

2412. MAR09646
   G00083 [cytosol] -> G00083 [extracellular] Closed in the default model.

2413. MAR08303
   galgalfucfucgalacglcgalacglcgal14acglcgalgluside heparan sulfate [cytosol] -> galgalfucfucgalacglcgalacglcgal14acglcgalgluside heparan sulfate [Golgi apparatus]
   MetaNetX MNXR99972 Closed in the default model.

2414. MAR08310
   fucfucfucgalacglc13galacglcgal14acglcgalgluside heparan sulfate [cytosol] -> fucfucfucgalacglc13galacglcgal14acglcgalgluside heparan sulfate [Golgi apparatus]
   MetaNetX MNXR99694 Closed in the default model.

2415. MAR08312
   fucfuc132galacglcgal14acglcgalgluside heparan sulfate [cytosol] -> fucfuc132galacglcgal14acglcgalgluside heparan sulfate [Golgi apparatus]
   MetaNetX MNXR99692 Closed in the default model.

2416. MAR08314
   fucfucfucgalacglcgal14acglcgalgluside heparan sulfate [cytosol] -> fucfucfucgalacglcgal14acglcgalgluside heparan sulfate [Golgi apparatus]
   MetaNetX MNXR99696 Closed in the default model.

2417. MAR08320
   IV3Neu5Ac,III4Fuc-Lc4Cer [cytosol] <-> IV3Neu5Ac,III4Fuc-Lc4Cer [Golgi apparatus]
   MetaNetX MNXR99686

2418. MAR08323
   lacto-N-fucopentaosyl-III-ceramide [cytosol] -> lacto-N-fucopentaosyl-III-ceramide [Golgi apparatus]
   MetaNetX MNXR99698 Closed in the default model.

2419. MAR08328
   3,8-LD1 [cytosol] <-> 3,8-LD1 [Golgi apparatus]
   MetaNetX MNXR95284

2420. MAR08335
   III3Fuc-nLc6Cer [cytosol] -> III3Fuc-nLc6Cer [Golgi apparatus]
   MetaNetX MNXR99676 Closed in the default model.

2421. MAR08338
   VI3NeuAc-nLc6Cer [cytosol] <-> VI3NeuAc-nLc6Cer [Golgi apparatus]
   MetaNetX MNXR95293

2422. MAR08793
   PAP [Golgi apparatus] -> PAP [cytosol]
   MetaNetX MNXR102382

2423. MAR08834
   Pi [Golgi apparatus] -> Pi [cytosol]
   MetaNetX MNXR102871

2424. MAR08874
   IV3NeuAc,III3Fuc-nLc4Cer [cytosol] -> IV3NeuAc,III3Fuc-nLc4Cer [Golgi apparatus]
   MetaNetX MNXR99684 Closed in the default model.

2425. MAR08880
   GD1beta [cytosol] -> GD1beta [Golgi apparatus]
   MetaNetX MNXR100081 Closed in the default model.

2426. MAR08882
   GD1c [cytosol] <-> GD1c [Golgi apparatus]
   MetaNetX MNXR100084

2427. MAR08895
   GP1calpha [cytosol] -> GP1calpha [Golgi apparatus]
   MetaNetX MNXR100394 Closed in the default model.

2428. MAR08897
   GP1c [cytosol] -> GP1c [Golgi apparatus]
   MetaNetX MNXR100396 Closed in the default model.

2429. MAR08900
   GQ1balpha [cytosol] <-> GQ1balpha [Golgi apparatus]
   MetaNetX MNXR100424

2430. MAR08902
   GQ1b [cytosol] -> GQ1b [Golgi apparatus]
   MetaNetX MNXR100426 Closed in the default model.

2431. MAR08904
   GT1a [cytosol] -> GT1a [Golgi apparatus]
   MetaNetX MNXR100439 Closed in the default model.

2432. MAR08920
   mannose [Golgi apparatus] -> mannose [cytosol]
   MetaNetX MNXR101402

2433. MAR09665
   AMP [Golgi apparatus] -> AMP [cytosol] Closed in the default model.

2434. MAR09666
   phosphatidate-LD-PC pool [Golgi apparatus] -> phosphatidate-LD-PC pool [cytosol] Closed in the default model.

2435. phosphatidate-LD-PC pool transport(Cytosol to Mitochondria)
   phosphatidate-LD-PC pool [cytosol] <-> phosphatidate-LD-PC pool [mitochondria]

2436. MAR09667
   n5m2masn [Golgi apparatus] <-> n5m2masn [cytosol]

2437. MAR09648
   n5m2masn [cytosol] <-> n5m2masn [extracellular]

2438. MAR09668
   glcnac-alpha-1,4-core 2 [Golgi apparatus] -> glcnac-alpha-1,4-core 2 [cytosol] Closed in the default model.

2439. MAR09655
   glcnac-alpha-1,4-core 2 [cytosol] -> glcnac-alpha-1,4-core 2 [extracellular] Closed in the default model.

2440. MAR09669
   core 5 [Golgi apparatus] -> core 5 [cytosol] Closed in the default model.

2441. MAR09660
   core 5 [cytosol] -> core 5 [extracellular] Closed in the default model.

2442. MAR09670
   core 7 [Golgi apparatus] -> core 7 [cytosol] Closed in the default model.

2443. MAR09661
   core 7 [cytosol] -> core 7 [extracellular] Closed in the default model.

2444. MAR09671
   core 8 [Golgi apparatus] -> core 8 [cytosol] Closed in the default model.

2445. MAR09662
   core 8 [cytosol] -> core 8 [extracellular] Closed in the default model.

2446. MAR07182
   G00032 [Golgi apparatus] -> G00032 [extracellular]

2447. MAR07330
   G00022 [Golgi apparatus] -> G00022 [extracellular]

2448. MAR07307
   (alpha-D-mannosyl)8-beta-D-mannosyl-diacetylchitobiosyl-L-asparagine (protein) [endoplasmic reticulum] -> (alpha-D-mannosyl)8-beta-D-mannosyl-diacetylchitobiosyl-L-asparagine (protein) [Golgi apparatus]
   MetaNetX MNXR101324

2449. MAR01809
   5beta-cholestan-3alpha,7alpha,12alpha-triol [cytosol] <-> 5beta-cholestan-3alpha,7alpha,12alpha-triol [endoplasmic reticulum]
   MetaNetX MNXR105242

2450. MAR00730
   ceramide pool [cytosol] -> ceramide pool [endoplasmic reticulum]
   Genes: VAPA or CERT1 or VAPB or CSNK1G2 or PPM1L or PRKD1
   Evidence: PMID 10856719
   MetaNetX MNXR96644 Closed in the default model.

2451. MAR00768
   glucosylceramide pool [cytosol] -> glucosylceramide pool [endoplasmic reticulum]
   Genes: CERT1
   Evidence: PMID 10856719

2452. MAR00771
   SM pool [cytosol] -> SM pool [endoplasmic reticulum]
   MetaNetX MNXR104488 Closed in the default model.

2453. MAR00966
   5(S)-HETE [cytosol] -> 5(S)-HETE [endoplasmic reticulum] Closed in the default model.

2454. MAR01143
   5-oxo-6-trans-LTB4 [cytosol] <-> 5-oxo-6-trans-LTB4 [endoplasmic reticulum]

2455. MAR01189
   5-oxo-(6E)-12-epi-LTB4 [cytosol] <-> 5-oxo-(6E)-12-epi-LTB4 [endoplasmic reticulum]

2456. MAR01240
   10,11-dihydro-20-trihydroxy-LTB4 [endoplasmic reticulum] -> 10,11-dihydro-20-trihydroxy-LTB4 [cytosol]

2457. MAR01252
   20-CoA-20-oxo-LTB4 [cytosol] -> 20-CoA-20-oxo-LTB4 [endoplasmic reticulum] Closed in the default model.

2458. MAR01269
   10,11-dihydro-LTB4-CoA [cytosol] -> 10,11-dihydro-LTB4-CoA [endoplasmic reticulum]

2459. MAR01392, EC 1.14.99.1
   2 H+ [cytosol] + prostaglandin G1 [cytosol] -> H2O [endoplasmic reticulum] + prostaglandin H1 [cytosol]
   Genes: PTGS2 or PTGS1 Closed in the default model.

2460. MAR01937
   pregnenolone [cytosol] <-> pregnenolone [endoplasmic reticulum]

2461. MAR01998
   cortisol [cytosol] <-> cortisol [endoplasmic reticulum]

2462. MAR02039
   estrone [cytosol] -> estrone [endoplasmic reticulum] Closed in the default model.

2463. MAR02066
   estrone-2,3-quinone [cytosol] <-> estrone-2,3-quinone [endoplasmic reticulum]

2464. MAR02081
   estrone-3,4-quinone [cytosol] <-> estrone-3,4-quinone [endoplasmic reticulum]

2465. MAR02092
   17beta-estradiol-3,4-quinone [cytosol] <-> 17beta-estradiol-3,4-quinone [endoplasmic reticulum]

2466. MAR02103
   17beta-estradiol-2,3-quinone [cytosol] <-> 17beta-estradiol-2,3-quinone [endoplasmic reticulum]

2467. MAR02554
   leukotriene B5 [cytosol] <-> leukotriene B5 [endoplasmic reticulum]

2468. MAR03953
   6-phospho-D-gluconate [cytosol] -> 6-phospho-D-gluconate [endoplasmic reticulum] Closed in the default model.

2469. MAR04846
   AMP [cytosol] + ATP [endoplasmic reticulum] <-> AMP [endoplasmic reticulum] + ATP [cytosol]
   Evidence: PMID 14598172, 18406340, 9759482
   MetaNetX MNXR96124

2470. MAR04856
   glucose-6-phosphate [cytosol] <-> glucose-6-phosphate [endoplasmic reticulum]
   Genes: GPI or SLC37A4
   Evidence: PMID 11879177, 12062448
   KEGG R02739; MetaNetX MNXR99911, MNXR99915

2471. MAR04876
   ribose-5-phosphate [cytosol] <-> ribose-5-phosphate [endoplasmic reticulum]
   MetaNetX MNXR103411

2472. MAR04877
   ribulose-5-phosphate [cytosol] <-> ribulose-5-phosphate [endoplasmic reticulum]
   Evidence: PMID 16756494
   MetaNetX MNXR105400

2473. MAR04878
   UDP-glucose [cytosol] -> UDP-glucose [endoplasmic reticulum]
   Evidence: PMID 7050120
   MetaNetX MNXR105071 Closed in the default model.

2474. MAR04883
   H2O [cytosol] <-> H2O [endoplasmic reticulum]
   Evidence: PMID 3888072, 4684694
   Rhea 29670, 29667; MetaNetX MNXR98641

2475. MAR04894
   O2 [cytosol] <-> O2 [endoplasmic reticulum]
   MetaNetX MNXR102090

2476. MAR04906
   ADP [endoplasmic reticulum] + ATP [cytosol] -> ADP [cytosol] + ATP [endoplasmic reticulum]
   Genes: NME1-NME2 or NME3 or NME4 or NME5 or NME7 or AK9 or NME6 or NME1 or NME2
   Evidence: PMID 1459, 18406340, 8132483, 14598172
   KEGG R00124; MetaNetX MNXR96123

2477. MAR04913
   CoA [cytosol] -> CoA [endoplasmic reticulum]
   Evidence: PMID 14598172
   MetaNetX MNXR96815 Closed in the default model.

2478. MAR04917
   CO2 [cytosol] <-> CO2 [endoplasmic reticulum]
   Evidence: PMID 3888072, 911815
   MetaNetX MNXR96810

2479. MAR04941
   CMP [cytosol] <-> CMP [endoplasmic reticulum]
   Evidence: PMID 7325681

2480. MAR05012
   N-acetyl-D-mannosamine [endoplasmic reticulum] -> N-acetyl-D-mannosamine [extracellular]
   MetaNetX MNXR95277

2481. MAR05205
   apoA1 [cytosol] -> apoA1 [endoplasmic reticulum]
   Evidence: PMID 12006608
   MetaNetX MNXR105391 Closed in the default model.

2482. MAR05245
   VLDL [endoplasmic reticulum] -> VLDL [extracellular] Closed in the default model.

2483. MAR00006, EC 3.1.1.34, 3.1.1.23
   VLDL -> 10385 TAG-VLDL pool + VLDL remnant  (extracellular)
   Genes: MGLL or ABHD12 or SDC1 or HSPG2 or ABHD6 or LPL or GPIHBP1

2484. MAR00007, EC 3.1.1.34
   H2O + TAG-VLDL pool -> 1,2-diacylglycerol-VLDL pool + fatty acid-VLDL pool  (extracellular)
   Genes: LPL
   KEGG R02250

2485. MAR00008, EC 3.1.1.34
   1,2-diacylglycerol-VLDL pool + H2O -> 1-acylglycerol-VLDL pool + fatty acid-VLDL pool  (extracellular)
   Genes: LPL
   KEGG R02687

2486. MAR00009
   1-acylglycerol-VLDL pool [extracellular] -> 1-acylglycerol-VLDL pool [cytosol]

2487. Triacylglycerol Transport, EC 3.1.6.2
   TAG-VLDL pool [extracellular] -> TAG-VLDL pool [cytosol]
   MetaNetX MNXR104712 Closed in the default model.

2488. Export of Triglyceride
   TAG-VLDL pool [cytosol] -> TAG-VLDL pool [extracellular] Closed in the default model.

2489. TAG-VLDL pool transport (Cytosol to Endoplasmic reticulum)
   TAG-VLDL pool [cytosol] -> TAG-VLDL pool [endoplasmic reticulum] Closed in the default model.

2490. MAR05241
   VLDL remnant [extracellular] -> VLDL remnant [lysosome]
   Genes: LDLR

2491. MAR05342
   H+ [cytosol] + Pi [cytosol] -> H+ [endoplasmic reticulum] + Pi [endoplasmic reticulum]
   Genes: SLC17A7 or SLC17A3
   Evidence: PMID 8691743
   Rhea 29942, 29939; MetaNetX MNXR102871 Closed in the default model.

2492. MAR05347
   PPi [cytosol] -> PPi [endoplasmic reticulum]
   Evidence: PMID 3031070, 6253473
   MetaNetX MNXR103112 Closed in the default model.

2493. MAR05354
   CDP-choline [cytosol] -> CDP-choline [endoplasmic reticulum]
   MetaNetX MNXR105436 Closed in the default model.

2494. MAR06386
   glucose-6-phosphate [cytosol] + Pi [endoplasmic reticulum] -> glucose-6-phosphate [endoplasmic reticulum] + Pi [cytosol]
   Genes: SLC37A4
   Evidence: PMID 12811562
   MetaNetX MNXR99914

2495. MAR06387
   Na+ [cytosol] + Pi [cytosol] -> Na+ [endoplasmic reticulum] + Pi [endoplasmic reticulum]
   Evidence: PMID 17466261
   MetaNetX MNXR102849 Closed in the default model.

2496. MAR06388
   Pi [endoplasmic reticulum] + PPi [cytosol] -> Pi [cytosol] + PPi [endoplasmic reticulum]
   Evidence: PMID 8691743
   MetaNetX MNXR106329 Closed in the default model.

2497. MAR06425
   alpha-tocotrienol [cytosol] -> alpha-tocotrienol [endoplasmic reticulum] Closed in the default model.

2498. MAR06430
   13-carboxy-alpha-tocotrienol [endoplasmic reticulum] -> 13-carboxy-alpha-tocotrienol [cytosol] Closed in the default model.

2499. MAR06431
   13-carboxy-alpha-tocotrienol [cytosol] -> 13-carboxy-alpha-tocotrienol [mitochondria]

2500. MAR06445
   13-carboxy-gamma-tocotrienol [endoplasmic reticulum] -> 13-carboxy-gamma-tocotrienol [cytosol] Closed in the default model.

2501. MAR06446
   13-carboxy-gamma-tocotrienol [cytosol] -> 13-carboxy-gamma-tocotrienol [mitochondria]

2502. MAR06463
   gamma-tocopherol [cytosol] -> gamma-tocopherol [endoplasmic reticulum] Closed in the default model.

2503. MAR06468
   13-carboxy-gamma-tocopherol [cytosol] -> 13-carboxy-gamma-tocopherol [endoplasmic reticulum] Closed in the default model.

2504. MAR06475
   alpha-tocopherol [cytosol] -> alpha-tocopherol [endoplasmic reticulum] Closed in the default model.

2505. MAR06480
   13-carboxy-alpha-tocopherol [endoplasmic reticulum] -> 13-carboxy-alpha-tocopherol [cytosol] Closed in the default model.

2506. MAR06481
   13-carboxy-alpha-tocopherol [cytosol] -> 13-carboxy-alpha-tocopherol [mitochondria]

2507. MAR07257
   dolichyl-phosphate [endoplasmic reticulum] -> dolichyl-phosphate [cytosol]
   MetaNetX MNXR97746

2508. MAR07262
   dolichol [cytosol] <-> dolichol [endoplasmic reticulum]
   MetaNetX MNXR97703

2509. MAR07272
   dolichyl-phosphate-D-mannose [cytosol] -> dolichyl-phosphate-D-mannose [endoplasmic reticulum]
   MetaNetX MNXR97709

2510. MAR07273
   G00006 [cytosol] -> G00006 [endoplasmic reticulum]

2511. MAR07766
   SAM [cytosol] -> SAM [endoplasmic reticulum]
   MetaNetX MNXR95809 Closed in the default model.

2512. MAR07768
   SAH [cytosol] -> SAH [endoplasmic reticulum]
   MetaNetX MNXR95626 Closed in the default model.

2513. MAR07772
   NAD+ [endoplasmic reticulum] -> NAD+ [cytosol]
   MetaNetX MNXR101900 Closed in the default model.

2514. MAR07776
   NADH [cytosol] -> NADH [endoplasmic reticulum]
   MetaNetX MNXR101881 Closed in the default model.

2515. MAR07778
   NADP+ [endoplasmic reticulum] -> NADP+ [cytosol]
   MetaNetX MNXR101896 Closed in the default model.

2516. MAR07780
   NADPH [cytosol] -> NADPH [endoplasmic reticulum]
   MetaNetX MNXR101894 Closed in the default model.

2517. MAR07789
   FADH2 [cytosol] -> FADH2 [endoplasmic reticulum]
   MetaNetX MNXR99212

2518. MAR07791
   FAD [endoplasmic reticulum] -> FAD [cytosol]
   MetaNetX MNXR99217

2519. MAR07929
   11-deoxycortisol [cytosol] <-> 11-deoxycortisol [endoplasmic reticulum]
   MetaNetX MNXR94673

2520. MAR07933
   11-deoxycorticosterone [cytosol] -> 11-deoxycorticosterone [endoplasmic reticulum]
   MetaNetX MNXR94674 Closed in the default model.

2521. MAR07947
   pregnenolone sulfate [cytosol] <-> pregnenolone sulfate [endoplasmic reticulum]

2522. MAR07953
   dehydroepiandrosterone [cytosol] <-> dehydroepiandrosterone [endoplasmic reticulum]
   MetaNetX MNXR97404

2523. MAR07956
   testosterone [cytosol] <-> testosterone [endoplasmic reticulum]
   MetaNetX MNXR104959

2524. MAR07960
   6beta-hydroxytestosterone [cytosol] -> 6beta-hydroxytestosterone [endoplasmic reticulum]
   MetaNetX MNXR95098 Closed in the default model.

2525. MAR07963
   estrone-glucuronide [cytosol] -> estrone-glucuronide [endoplasmic reticulum]
   MetaNetX MNXR97962 Closed in the default model.

2526. MAR07966
   androsterone-glucuronide [cytosol] <-> androsterone-glucuronide [endoplasmic reticulum]
   MetaNetX MNXR95837

2527. MAR07969
   estradiol-17beta [cytosol] -> estradiol-17beta [endoplasmic reticulum]
   MetaNetX MNXR97957 Closed in the default model.

2528. MAR07981
   etiocholan-3alpha-ol-17-one 3-glucuronide [cytosol] <-> etiocholan-3alpha-ol-17-one 3-glucuronide [endoplasmic reticulum]
   MetaNetX MNXR95624

2529. MAR07983
   estriol [cytosol] <-> estriol [endoplasmic reticulum]
   MetaNetX MNXR97960

2530. MAR07985
   16-glucuronide-estriol [cytosol] <-> 16-glucuronide-estriol [endoplasmic reticulum]
   MetaNetX MNXR97959

2531. MAR07988
   5-alpha-dihydrotestosterone [cytosol] -> 5-alpha-dihydrotestosterone [endoplasmic reticulum]
   MetaNetX MNXR95060 Closed in the default model.

2532. MAR07989
   5alpha-dihydrotestosterone-glucuronide [cytosol] <-> 5alpha-dihydrotestosterone-glucuronide [endoplasmic reticulum]
   MetaNetX MNXR95057

2533. MAR08030
   N6,N6,N6-trimethyl-L-lysine [endoplasmic reticulum] -> N6,N6,N6-trimethyl-L-lysine [cytosol]
   MetaNetX MNXR104900

2534. Transport of N6, N6, N6-Trimethyl-L-Lysine, Diffusion
   N6,N6,N6-trimethyl-L-lysine [cytosol] <-> N6,N6,N6-trimethyl-L-lysine [extracellular]

2535. MAR08058
   ebastine [cytosol] -> ebastine [endoplasmic reticulum]
   MetaNetX MNXR96687 Closed in the default model.

2536. MAR08060
   hydroxylated-ebastine [cytosol] -> hydroxylated-ebastine [endoplasmic reticulum]
   MetaNetX MNXR97870 Closed in the default model.

2537. MAR08234
   sphingosine-1-phosphate [cytosol] <-> sphingosine-1-phosphate [endoplasmic reticulum]
   MetaNetX MNXR104490

2538. MAR08236
   sphingosine [cytosol] <-> sphingosine [endoplasmic reticulum]
   MetaNetX MNXR104484

2539. MAR08239
   sphinganine-1-phosphate [cytosol] <-> sphinganine-1-phosphate [endoplasmic reticulum]
   MetaNetX MNXR104482

2540. MAR08347
   L-gulono-1,4-lactone [cytosol] -> L-gulono-1,4-lactone [endoplasmic reticulum]
   MetaNetX MNXR100470 Closed in the default model.

2541. MAR08350
   D-glucurono-6,3-lactone [cytosol] <-> D-glucurono-6,3-lactone [endoplasmic reticulum]
   MetaNetX MNXR100149

2542. MAR08351
   L-gulonate [endoplasmic reticulum] -> L-gulonate [cytosol]
   MetaNetX MNXR100474

2543. MAR08358
   acetaldehyde [cytosol] <-> acetaldehyde [endoplasmic reticulum]
   MetaNetX MNXR95212

2544. MAR08382
   glucosaminyl-acylphosphatidylinositol [cytosol] -> glucosaminyl-acylphosphatidylinositol [endoplasmic reticulum]
   MetaNetX MNXR99926

2545. MAR08594
   androsterone [cytosol] -> androsterone [endoplasmic reticulum]
   MetaNetX MNXR95838 Closed in the default model.

2546. MAR08715
   retinoyl-glucuronide [endoplasmic reticulum] -> retinoyl-glucuronide [cytosol]
   MetaNetX MNXR104009

2547. MAR08714
   retinoyl-glucuronide [cytosol] -> retinoyl-glucuronide [extracellular]
   MetaNetX MNXR104009

2548. MAR08716
   13-cis-retinoate [cytosol] -> 13-cis-retinoate [endoplasmic reticulum]
   MetaNetX MNXR103427

2549. MAR08719
   13-cis-retinoyl-glucuronide [endoplasmic reticulum] -> 13-cis-retinoyl-glucuronide [cytosol]
   MetaNetX MNXR104010 Closed in the default model.

2550. MAR08718
   13-cis-retinoyl-glucuronide [cytosol] -> 13-cis-retinoyl-glucuronide [extracellular]
   MetaNetX MNXR104010

2551. MAR08851
   testosterone glucuronide [cytosol] <-> testosterone glucuronide [endoplasmic reticulum]
   MetaNetX MNXR104956

2552. MAR08855
   thromboxane A2 [cytosol] -> thromboxane A2 [endoplasmic reticulum]
   MetaNetX MNXR104980 Closed in the default model.

2553. MAR08906
   4-hydroxy-17beta-estradiol [cytosol] -> 4-hydroxy-17beta-estradiol [endoplasmic reticulum]
   MetaNetX MNXR100610 Closed in the default model.

2554. MAR08919
   mannose [endoplasmic reticulum] -> mannose [cytosol]
   MetaNetX MNXR101402

2555. MAR09625
   1,2-diacylglycerol-LD-PE pool [endoplasmic reticulum] -> 1,2-diacylglycerol-LD-PE pool [cytosol]

2556. MAR09627
   LacCer pool [endoplasmic reticulum] <-> LacCer pool [cytosol]

2557. MAR09640
   LacCer pool [cytosol] <-> LacCer pool [extracellular]

2558. MAR08202
   LacCer pool [cytosol] <-> LacCer pool [lysosome]
   MetaNetX MNXR99978

2559. MAR08145
   LacCer pool [cytosol] <-> LacCer pool [Golgi apparatus]
   MetaNetX MNXR99976

2560. MAR09628
   GSSG [endoplasmic reticulum] <-> GSSG [cytosol]

2561. Oxidized Glutathione Irreversible Active Transport (Rbc)
   ATP [cytosol] + GSSG [cytosol] + H2O [cytosol] -> ADP [cytosol] + GSSG [extracellular] + H+ [cytosol] + Pi [cytosol]
   Evidence: PMID 21749716
   MetaNetX MNXR100444

2562. MAR09629
   gpi_sig [endoplasmic reticulum] <-> gpi_sig [cytosol]

2563. MAR09635
   gpi_sig [cytosol] <-> gpi_sig [extracellular]

2564. MAR09630
   m3gacpail_prot heparan sulfate [endoplasmic reticulum] -> m3gacpail_prot heparan sulfate [cytosol] Closed in the default model.

2565. MAR09658
   m3gacpail_prot heparan sulfate [cytosol] -> m3gacpail_prot heparan sulfate [extracellular] Closed in the default model.

2566. MAR09631
   mem2emgacpail_prot heparan sulfate [endoplasmic reticulum] <-> mem2emgacpail_prot heparan sulfate [cytosol]

2567. MAR09663
   mem2emgacpail_prot heparan sulfate [cytosol] <-> mem2emgacpail_prot heparan sulfate [extracellular]

2568. MAR09632
   dem2emgacpail_prot heparan sulfate [endoplasmic reticulum] <-> dem2emgacpail_prot heparan sulfate [cytosol]

2569. MAR09654
   dem2emgacpail_prot heparan sulfate [cytosol] <-> dem2emgacpail_prot heparan sulfate [extracellular]

2570. MAR09633
   dgpi_prot heparan sulfate [endoplasmic reticulum] <-> dgpi_prot heparan sulfate [cytosol]

2571. MAR09653
   dgpi_prot heparan sulfate [cytosol] <-> dgpi_prot heparan sulfate [extracellular]

2572. MAR09634
   ethanolamine-phosphate [endoplasmic reticulum] <-> ethanolamine-phosphate [cytosol]

2573. Transport of Ethanolamine Phosphate
   ethanolamine-phosphate [extracellular] <-> ethanolamine-phosphate [cytosol]

2574. MAR09716
   deoxycholoyl-CoA [endoplasmic reticulum] <-> deoxycholoyl-CoA [cytosol]

2575. MAR09724
   phosphatidate-LD-PC pool [endoplasmic reticulum] -> phosphatidate-LD-PC pool [cytosol] Closed in the default model.

2576. MAR09732
   glycophosphatidylinositol-(GPI)-anchored-protein-precursor [endoplasmic reticulum] <-> glycophosphatidylinositol-(GPI)-anchored-protein-precursor [cytosol]

2577. MAR09731
   glycophosphatidylinositol-(GPI)-anchored-protein-precursor [cytosol] <-> glycophosphatidylinositol-(GPI)-anchored-protein-precursor [extracellular]

2578. 10-Formyltetrahydrofolate Mitochondrial Transport via Diffusion
   10-formyl-THF [cytosol] <-> 10-formyl-THF [mitochondria]
   Evidence: PMID 11375437
   MetaNetX MNXR94672

2579. 5-Hydroxy-L-Tryptophan Secretion via Secretory Vesicle (ATP Driven), EC 1.13.11.52
   5-hydroxy-L-tryptophan [cytosol] + ATP [cytosol] + H2O [cytosol] -> 5-hydroxy-L-tryptophan [extracellular] + ADP [cytosol] + H+ [cytosol] + Pi [cytosol]
   Genes: SLC18A1 or SLC18A2
   Evidence: PMID 12827358, 15383652
   MetaNetX MNXR95084 Closed in the default model.

2580. Cholesterol Precursor Intracellular Transport
   provitamin D3 [endoplasmic reticulum] <-> provitamin D3 [cytosol]
   MetaNetX MNXR95108

2581. Transport of Cholesta-5, 7-Dien-3Beta-Ol, Active Transport, EC 3.1.1.4
   ATP [cytosol] + H2O [cytosol] + provitamin D3 [cytosol] -> ADP [cytosol] + H+ [cytosol] + Pi [cytosol] + provitamin D3 [extracellular] Closed in the default model.

2582. Transport of Cholesta-5, 7-Dien-3Beta-Ol, Diffusion, EC 3.1.1.4
   provitamin D3 [cytosol] <-> provitamin D3 [extracellular]

2583. Acetyl Coenzyme A Transport
   acetyl-CoA [cytosol] <-> acetyl-CoA [endoplasmic reticulum]
   Genes: SLC33A1
   MetaNetX MNXR95223

2584. Fatty Acid Intracellular Transport
   (7Z,10Z,13Z,16Z)-docosatetraenoyl-CoA [cytosol] <-> (7Z,10Z,13Z,16Z)-docosatetraenoyl-CoA [peroxisome]
   MetaNetX MNXR95485

2585. Adrenaline Secretion via Secretory Vesicle (ATP Driven)
   adrenaline [cytosol] + ATP [cytosol] + H2O [cytosol] -> ADP [cytosol] + adrenaline [extracellular] + H+ [cytosol] + Pi [cytosol]
   Genes: SLC18A1 or SLC18A2
   Evidence: PMID 12827358, 15383652
   MetaNetX MNXR95488 Closed in the default model.

2586. V-Type ATPase, H+ Transporting, Lysosomal, EC 3.6.3.14
   ATP [cytosol] + H2O [cytosol] -> ADP [cytosol] + H+ [lysosome] + Pi [cytosol]
   Genes: ((ATP6V0A4 and ATP6V0E1 and ATP6V0B and ATP6V0D2 and ATP6V0C) or (ATP6V0E1 and ATP6V0B and ATP6V0D2 and ATP6V0A2 and ATP6V0C) or (ATP6V0A4 and ATP6V0E1 and ATP6V0B and ATP6V0D1 and ATP6V0C) or (ATP6V0A1 and ATP6V0E1 and ATP6V0B and ATP6V0D2 and ATP6V0C) or (ATP6V0A1 and ATP6V0E1 and ATP6V0B and ATP6V0D1 and ATP6V0C) or (TCIRG1 and ATP6V0E1 and ATP6V0B and ATP6V0D1 and ATP6V0C) or (ATP6V0E1 and ATP6V0B and ATP6V0D1 and ATP6V0A2 and ATP6V0C) or (TCIRG1 and ATP6V0E1 and ATP6V0B and ATP6V0D2 and ATP6V0C)) and ((ATP6V1H and ATP6V1D and ATP6V1A and ATP6V1F and ATP6V1G1 and ATP6V1B2 and ATP6V1C1 and ATP6V1E2) or (ATP6V1H and ATP6V1D and ATP6V1A and ATP6V1B1 and ATP6V1F and ATP6V1G1 and ATP6V1C1 and ATP6V1E2) or (ATP6V1H and ATP6V1D and ATP6V1A and ATP6V1F and ATP6V1G1 and ATP6V1C2 and ATP6V1B2 and ATP6V1E2) or (ATP6V1H and ATP6V1D and ATP6V1A and ATP6V1F and ATP6V1E1 and ATP6V1G1 and ATP6V1B2 and ATP6V1C1) or (ATP6V1H and ATP6V1D and ATP6V1A and ATP6V1B1 and ATP6V1F and ATP6V1E1 and ATP6V1G1 and ATP6V1C1) or (ATP6V1H and ATP6V1D and ATP6V1A and ATP6V1F and ATP6V1B2 and ATP6V1C1 and ATP6V1G2 and ATP6V1E2) or (ATP6V1H and ATP6V1D and ATP6V1A and ATP6V1F and ATP6V1C2 and ATP6V1B2 and ATP6V1G2 and ATP6V1E2) or (ATP6V1H and ATP6V1D and ATP6V1A and ATP6V1F and ATP6V1E1 and ATP6V1B2 and ATP6V1C1 and ATP6V1G2) or (ATP6V1H and ATP6V1D and ATP6V1A and ATP6V1B1 and ATP6V1F and ATP6V1E1 and ATP6V1G3 and ATP6V1C1) or (ATP6V1H and ATP6V1D and ATP6V1A and ATP6V1F and ATP6V1C2 and ATP6V1B2 and ATP6V1G3 and ATP6V1E2) or (ATP6V1H and ATP6V1D and ATP6V1A and ATP6V1B1 and ATP6V1F and ATP6V1E1 and ATP6V1C2 and ATP6V1G2) or (ATP6V1H and ATP6V1D and ATP6V1A and ATP6V1B1 and ATP6V1F and ATP6V1C2 and ATP6V1G2 and ATP6V1E2) or (ATP6V1H and ATP6V1D and ATP6V1A and ATP6V1B1 and ATP6V1F and ATP6V1E1 and ATP6V1C1 and ATP6V1G2) or (ATP6V1H and ATP6V1D and ATP6V1A and ATP6V1F and ATP6V1B2 and ATP6V1G3 and ATP6V1C1 and ATP6V1E2) or (ATP6V1H and ATP6V1D and ATP6V1A and ATP6V1F and ATP6V1E1 and ATP6V1B2 and ATP6V1G3 and ATP6V1C1) or (ATP6V1H and ATP6V1D and ATP6V1A and ATP6V1B1 and ATP6V1F and ATP6V1C1 and ATP6V1G2 and ATP6V1E2) or (ATP6V1H and ATP6V1D and ATP6V1A and ATP6V1B1 and ATP6V1F and ATP6V1G3 and ATP6V1C1 and ATP6V1E2) or (ATP6V1H and ATP6V1D and ATP6V1A and ATP6V1F and ATP6V1E1 and ATP6V1C2 and ATP6V1B2 and ATP6V1G3) or (ATP6V1H and ATP6V1D and ATP6V1A and ATP6V1F and ATP6V1E1 and ATP6V1C2 and ATP6V1B2 and ATP6V1G2) or (ATP6V1H and ATP6V1D and ATP6V1A and ATP6V1B1 and ATP6V1F and ATP6V1E1 and ATP6V1C2 and ATP6V1G3) or (ATP6V1H and ATP6V1D and ATP6V1A and ATP6V1B1 and ATP6V1F and ATP6V1C2 and ATP6V1G3 and ATP6V1E2) or (ATP6V1H and ATP6V1D and ATP6V1A and ATP6V1B1 and ATP6V1F and ATP6V1G1 and ATP6V1C2 and ATP6V1E2) or (ATP6V1H and ATP6V1D and ATP6V1A and ATP6V1B1 and ATP6V1F and ATP6V1E1 and ATP6V1G1 and ATP6V1C2) or (ATP6V1H and ATP6V1D and ATP6V1A and ATP6V1F and ATP6V1E1 and ATP6V1G1 and ATP6V1C2 and ATP6V1B2))
   Evidence: PMID 10224039, 12628346
   Rhea 13066, 13065; MetaNetX MNXR96136

2587. Benzoate Transport (Diffusion), EC 3.5.1.6
   benzoate [extracellular] <-> benzoate [cytosol]
   Rhea 32814, 32811; MetaNetX MNXR96370

2588. Benzene Transporter, Endoplasmic Reticulum
   benzoate [cytosol] -> benzoate [endoplasmic reticulum]
   Rhea 32814, 32811; MetaNetX MNXR96370 Closed in the default model.

2589. Intracellular Transport of Benzoate
   benzoate [cytosol] -> benzoate [mitochondria]
   Rhea 32814, 32811 Closed in the default model.

2590. Intracellular Transport, EC 1.1.1.197
   CDP-diacylglycerol-LD-PI pool [cytosol] -> CDP-diacylglycerol-LD-PI pool [mitochondria]
   MetaNetX MNXR96550 Closed in the default model.

2591. Fatty Acid Intracellular Transport
   (7Z,10Z,13Z,16Z,19Z)-docosapentaenoyl-CoA [cytosol] -> (7Z,10Z,13Z,16Z,19Z)-docosapentaenoyl-CoA [peroxisome]
   MetaNetX MNXR96770 Closed in the default model.

2592. Crmp Hs Transport, EC 2.7.7.15
   ceramide-1P pool [cytosol] -> ceramide-1P pool [extracellular]
   Evidence: PMID 15585321
   MetaNetX MNXR96892 Closed in the default model.

2593. Carnitine Transport Peroxisome to Mitochondria
   4,8-dimethylnonanoylcarnitine [peroxisome] -> 4,8-dimethylnonanoylcarnitine [mitochondria]
   Evidence: PMID 12814641, 15464416
   MetaNetX MNXR96433 Closed in the default model.

2594. Bile Acid Intracellular Transport, EC 1.14.19.1
   glycochenodeoxycholate [peroxisome] <-> glycochenodeoxycholate [cytosol]
   MetaNetX MNXR97264

2595. MAR01859
   glycochenodeoxycholate [cytosol] + lepidimoide [cytosol] -> glycochenodeoxycholate [extracellular] + lepidimoide [extracellular]
   MetaNetX MNXR105430 Closed in the default model.

2596. Bile Acid Intracellular Transport, EC 1.14.19.1
   glycochenodeoxycholate [extracellular] <-> glycochenodeoxycholate [cytosol]
   MetaNetX MNXR97264

2597. Dihydrofolate Reversible Mitochondrial Transport, EC 2.8.2.2
   dihydrofolate [cytosol] -> dihydrofolate [mitochondria]
   Evidence: PMID 11375437
   MetaNetX MNXR97404 Closed in the default model.

2598. Lipid, Flip-Flop Intracellular Transport, EC 6.3.2.17
   farnesyl-PP [peroxisome] -> farnesyl-PP [cytosol]
   Evidence: PMID 12840657
   MetaNetX MNXR99646 Closed in the default model.

2599. Transport of Farnesyl Diphosphate into the Endoplasmic Reticulum
   farnesyl-PP [cytosol] <-> farnesyl-PP [endoplasmic reticulum]
   MetaNetX MNXR99646

2600. Lipid, Flip-Flop Intracellular Transport, EC 6.3.2.17
   farnesyl-PP [peroxisome] <-> farnesyl-PP [endoplasmic reticulum]
   Evidence: PMID 12121718, 12840657, 14713247
   MetaNetX MNXR99646

2601. Blood Group Intracellular Transport
   Ley Glycolipid [extracellular] -> Ley Glycolipid [cytosol]
   MetaNetX MNXR99686 Closed in the default model.

2602. Blood Group Intracellular Transport
   Ley Glycolipid [Golgi apparatus] -> Ley Glycolipid [cytosol]
   MetaNetX MNXR99686 Closed in the default model.

2603. Blood Group Intracellular Transport
   Leb Glycolipid [extracellular] -> Leb Glycolipid [cytosol]
   MetaNetX MNXR99694 Closed in the default model.

2604. Blood Group Intracellular Transport, EC 3.2.1.51
   Leb Glycolipid [Golgi apparatus] -> Leb Glycolipid [cytosol]
   MetaNetX MNXR99694 Closed in the default model.

2605. Transport of Galactosyl Glucosyl Ceramide, EC 3.2.1.23
   Galactosyl Glucosyl Ceramide [cytosol] <-> Galactosyl Glucosyl Ceramide [Golgi apparatus]
   MetaNetX MNXR99974

2606. Transport of Galactosyl Glucosyl Ceramide, EC 3.2.1.23
   Galactosyl Glucosyl Ceramide [cytosol] <-> Galactosyl Glucosyl Ceramide [lysosome]
   MetaNetX MNXR99974

2607. Bile Acid Intracellular Transport
   glycocholate [peroxisome] -> glycocholate [cytosol]
   MetaNetX MNXR100073 Closed in the default model.

2608. MAR01852
   glycocholate [cytosol] + lepidimoide [cytosol] -> glycocholate [extracellular] + lepidimoide [extracellular]
   Genes: SLC10A1
   Evidence: PMID 15975683
   MetaNetX MNXR105413 Closed in the default model.